One subsystem of SRR9274942.asm1 (Gibbons-Lab/2021_microbiome_course_data), a genome-scale metabolic model of an organism or community that the file does not name: 8 reactions and 15 genes.
The model file names no subsystems; reactions are grouped by the subsystem or pathway that their identifiers have in BiGG, VMH, KEGG or MetaCyc, so a group may be only a fragment of its pathway.

1. UDP N acetylglucosamine diphosphorylase, EC 2.7.7.23
   N-Acetyl-D-glucosamine 1-phosphate + H+ + UTP <-> Diphosphate + UDP-N-acetyl-D-galactosamine  (cytosol)
   Genes: k141_37_3

2. Glutamine synthetase, EC 6.3.1.2
   ATP + L-Glutamate + Ammonium -> ADP + L-Glutamine + H+ + Phosphate  (cytosol)
   Genes: k141_27_298 or k141_27_39

3. Glutaminase, EC 1.4.1.13, 1.4.7.1, 3.5.1.2, 3.5.1.38, 4.3.3.6, 6.3.4.2, 6.3.5.2, 6.3.5.4, 6.3.5.5
   L-Glutamine + H2O -> L-Glutamate + Ammonium  (cytosol)
   Genes: k141_27_241 or k141_37_130 or k141_37_197 or k141_37_422 or k141_37_423 or (k141_11_18 and k141_11_19)

4. Glutamate Decarboxylase, EC 4.1.1.15
   L-Glutamate + H+ -> 4-Aminobutanoate + CO2  (cytosol)
   Genes: k141_15_27

5. Glutamate dehydrogenase  NAD, EC 1.4.1.2, 1.4.1.3, 1.4.1.4
   L-Glutamate + H2O + NAD+ <-> 2-Oxoglutarate + H+ + NADH + Ammonium  (cytosol)
   Genes: k141_31_27

6. Glutamate dehydrogenase (NADP), EC 1.4.1.13, 1.4.1.3, 1.4.1.4
   L-Glutamate + H2O + NADP+ <-> 2-Oxoglutarate + H+ + NADPH + Ammonium  (cytosol)
   Genes: k141_31_27 or (k141_31_66 and k141_37_131)

7. Glutamate synthase  NADH2, EC 1.4.1.14
   2-Oxoglutarate + L-Glutamine + H+ + NADH -> 2 L-Glutamate + NAD+  (cytosol)
   Genes: k141_37_130 or k141_37_131 or k141_37_45 or (k141_37_130 and k141_37_131)

8. Glutamate synthase (NADPH), EC 1.4.1.13
   2-Oxoglutarate + L-Glutamine + H+ + NADPH -> 2 L-Glutamate + NADP+  (cytosol)
   Genes: k141_37_130 or k141_37_131 or k141_37_45 or (k141_31_66 and k141_37_131) or (k141_37_130 and k141_37_131)

Subsystem: Glutamate metabolism